model (SysBioChalmers/EnzymeConstrained_humanModels): Pyrimidine metabolism
Organism: Homo sapiens
69 reactions and 73 genes.

- ADP + CTP <=> ATP + CDP in the mitochondria. HMR_4030 (EC 2.7.4.6), encoded by NME1-NME2 or NME3 or NME4 or NME5 or NME7 or NME6 or NME1 or NME2. PMID 132087.
- ADP + dCTP <=> ATP + dCDP in the cytosol. HMR_4670 (EC 2.7.4.6), encoded by NME1-NME2 or NME3 or NME4 or NME5 or NME7 or NME6 or NME1 or NME2. PMID 11768308, 2546816, 2832402.
- ADP + dCDP <=> ATP + dCMP in the cytosol. HMR_4512 (EC 2.7.4.14), encoded by CMPK1. PMID 10462544, 11912132.
- dCMP + H2O => deoxycytidine + Pi in the cytosol. HMR_4510 (EC 3.1.3.5), encoded by ACP3 or NT5C2 or NT5C1A or NT5C3A or NT5C or NT5E or NT5C3B or RBAK or NT5C1B or NT5M. PMID 11690631, 17405878, 6284244, 7999131.
- ATP + deoxycytidine => ADP + dCMP + H+ in the cytosol. HMR_4513 (EC 2.7.1.74), encoded by DCK. PMID 12036920, 1657002, 213049, 8399394, 9342341, 9593124.
- deoxycytidine + H2O => deoxyuridine + NH3 in the cytosol. HMR_4514 (EC 3.5.4.14), encoded by AICDA or CDA.
- deoxyuridine + dGTP => dGDP + dUMP + H+ in the cytosol. HMR_6623 (EC 2.7.1.21), encoded by TK1. PMID 11812127.
- dUMP + H2O => deoxyuridine + Pi in the cytosol. HMR_4642 (EC 3.1.3.-), encoded by NT5C or NT5M.
- 5,10-methylene-THF + dUMP <=> dihydrofolate + dTMP in the cytosol. HMR_4644 (EC 2.1.1.45), encoded by TYMS. PMID 15375535, 15992031, 34155, 3567221, 8621617.
- dTMP + H2O => Pi + thymidine in the cytosol. HMR_4056 (EC 3.1.3.5, 3.1.3.35), encoded by ACP3 or NT5C2 or NT5C1A or NT5C3A or NT5C or NT5E or NT5C3B or RBAK or NT5C1B or NT5M. PMID 14235544, 15262124, 15990964.
- 2-deoxy-D-ribose-1-phosphate + thymine <=> Pi + thymidine in the cytosol. HMR_4485 (EC 2.4.2.1, 2.4.2.4), encoded by TYMP or PNP. PMID 15262124, 15990964.
- ADP + dTDP <=> ATP + dTMP in the cytosol. HMR_4637 (EC 2.7.4.12, 2.7.4.9), encoded by DTYMK. PMID 8845311.
- ADP + dUTP <=> ATP + dUDP in the cytosol. HMR_4673 (EC 2.7.4.6), encoded by NME1-NME2 or NME3 or NME4 or NME5 or NME7 or NME6 or NME1 or NME2. PMID 132087.
- ATP + dUDP => ADP + dUTP in the mitochondria. HMR_4675 (EC 2.7.4.6), encoded by NME1-NME2 or NME3 or NME4 or NME5 or NME7 or NME6 or NME1 or NME2. PMID 132087.
- dUTP + H2O => dUMP + H+ + PPi in the mitochondria. HMR_4643 (EC 3.6.1.23, 3.6.1.19), encoded by ITPA or DUT. PMID 8631816.
- dUTP + H2O + oxidized thioredoxin <=> thioredoxin + UTP in the mitochondria. HMR_6621 (EC 1.17.4.1), encoded by RRM2B or TXN or RRM1 or RRM2. PMID 6997299, 8483833.
- thioredoxin + UTP <=> dUTP + H2O + mitooxidized thioredoxin in the mitochondria. Ribonucleoside-Diphosphate Reductase (EC 1.17.4.1), no gene assigned. PMID 6997299, 8483833.
- dADP + dTTP <=> dATP + dTDP in the mitochondria. HMR_6615 (EC 2.7.4.6), encoded by NME1-NME2 or NME3 or NME4 or NME5 or NME7 or NME6 or NME1 or NME2. PMID 3026468.
- dADP + dTDP <=> dATP + dTMP in the mitochondria. HMR_6612 (EC 2.7.4.9), encoded by DTYMK. PMID 8024690.
- dTMP + H2O => Pi + thymidine in the mitochondria. HMR_4484 (EC 3.1.3.5, 3.1.3.35), encoded by ACP3 or NT5C2 or NT5C1A or NT5C3A or NT5C or NT5E or NT5C3B or RBAK or NT5C1B or NT5M. PMID 14235544, 15262124, 15990964.
- ATP + dTMP => ADP + dTDP in the mitochondria. DTMP Kinase in Mitochondria (EC 2.7.4.12, 2.7.4.13, 2.7.4.9), encoded by DTYMK. PMID 17403938.
- dADP + dTTP <=> dATP + dTDP in the nucleus. HMR_6616 (EC 2.7.4.6), encoded by NME1-NME2 or NME3 or NME4 or NME5 or NME7 or NME6 or NME1 or NME2. PMID 3026468.
- 2-methyl-3-oxopropanoate + alanine <=> D-3-amino-isobutanoate + pyruvate in the mitochondria. HMR_3793 (EC 2.6.1.40), encoded by AGXT2. PMID 5773299.
- H+ + NADPH + oxidized thioredoxin => NADP+ + thioredoxin in the cytosol. HMR_3931 (EC 1.8.1.9), encoded by TXNRD2 or TXNRD3 or TXNRD1. PMID 10462449, 11060283, 15110392.
- ADP + UDP <=> ATP + UMP in the cytosol. HMR_4008 (EC 2.7.4.14, 2.7.4.4), encoded by CMPK1. PMID 10462544, 11912132, 132087, 7581800, 8867780.
- H2O + UMP => Pi + uridine in the cytosol. HMR_3970 (EC 3.1.3.5), encoded by NT5C2 or NT5C1A or NT5C3A or NT5C or NT5E or NT5C3B or NT5C1B or NT5M.
- ITP + uridine => H+ + IDP + UMP in the cytosol. HMR_3969 (EC 2.7.1.48), encoded by UCK1 or UCK2.
- Pi + uridine <=> ribose-1-phosphate + uracil in the cytosol. HMR_4579 (EC 2.4.2.3), encoded by UPP2 or UPP1. PMID 8339277.
- PRPP + uracil => PPi + UMP in the cytosol. HMR_4343 (EC 2.4.2.9), encoded by UPRT.
- 5,6-Dihydrouracil + NADP+ <=> H+ + NADPH + uracil in the cytosol. HMR_4345 (EC 1.3.1.2), encoded by DPYD. PMID 15450176, 8429016.
- ATP + uridine => ADP + H+ + UMP in the cytosol. HMR_5299 (EC 2.7.1.48), encoded by UCK1 or UCK2 or UCKL1. PMID 11306702, 9923963.
- dUTP + uridine => dUDP + H+ + UMP in the cytosol. HMR_5352 (EC 2.7.1.48), encoded by UCK1 or UCK2 or UCKL1. PMID 11306702, 11494055, 64250, 9923963.
- 2 ATP + glutamine + H2O + HCO3- => 2 ADP + carbamoyl-phosphate + glutamate + 2 H+ + Pi in the cytosol. HMR_4034 (EC 6.3.5.5), encoded by CAD. PMID 2472341, 29209, 8089153.
- H+ + N-carbamoyl-L-aspartate + Pi <=> aspartate + carbamoyl-phosphate in the cytosol. HMR_4050 (EC 2.1.3.2), encoded by CAD. PMID 13319326, 29209.
- H+ + orotidine-5-phosphate => CO2 + UMP in the cytosol. HMR_4036 (EC 4.1.1.23), encoded by UMPS. PMID 856170, 8631878, 9042911.
- H2O + UDP => H+ + Pi + UMP in the endoplasmic reticulum. HMR_4059 (EC 3.6.1.5, 3.6.1.6), encoded by ENTPD2 or ENTPD1 or ENTPD3 or CANT1 or ENTPD5 or ENTPD8 or ENTPD4 or ENTPD6. PMID 10858452.
- H2O + UDP => H+ + Pi + UMP in the extracellular. HMR_4060 (EC 3.6.1.5, 3.6.1.6), encoded by ENTPD2 or ENTPD1 or ENTPD3 or CANT1 or ENTPD5 or ENTPD8 or ENTPD4 or ENTPD6. PMID 10858452.
- H2O + UDP-glucose => glucose-1-phosphate + 2 H+ + UMP in the cytosol. HMR_4127 (EC 3.6.1.8, 3.6.1.9, 3.6.1.45), encoded by ENPP3 or NUDT14 or ENPP1. PMID 11579996, 11946484, 12429023, 12846830, 1315502, 2822037, 2848456, 3001038, 4403504, 7532398, 7860751, 8001561.
- CMP + H2O => cytidine + Pi in the cytosol. HMR_4177 (EC 3.1.3.5), encoded by ACP3 or NT5C2 or NT5C1A or NT5C3A or NT5C or NT5E or NT5C3B or RBAK or NT5C1B or NT5M. PMID 7479738.
- cytidine + GTP => CMP + GDP + H+ in the cytosol. HMR_4182 (EC 2.7.1.-), encoded by FAM20B or FN3KRP or NOL9 or FN3K or FGGY.
- cytidine + H2O => NH3 + uridine in the cytosol. HMR_4580 (EC 3.5.4.5), encoded by AICDA or CDA or APOBEC4. PMID 17066440, 17560270, 17640070, 17672864, 18306229.
- cytidine + dUTP => CMP + dUDP + H+ in the cytosol. HMR_4676 (EC 2.7.1.48), encoded by UCK1 or UCK2 or UCKL1. PMID 11306702, 9923963.
- CMP + H2O => cytidine + Pi in the extracellular. HMR_4179 (EC 3.1.3.5), encoded by ACP3 or NT5C2 or NT5C1A or NT5C3A or NT5C or NT5E or NT5C3B or RBAK or NT5C1B or NT5M. PMID 7479738.
- CTP + H2O => CDP + H+ + Pi in the extracellular. HMR_4192 (EC 3.6.1.5), encoded by ENTPD1 or ENTPD3 or ENTPD8. PMID 15652174, 16752921, 17095758.
- CDP + H2O => CMP + H+ + Pi in the extracellular. HMR_4183 (EC 3.6.1.5), encoded by ENTPD1 or ENTPD3 or ENTPD8. PMID 15652174, 16752921, 17095758.
- H+ + PEP + UDP => pyruvate + UTP in the cytosol. HMR_4210 (EC 2.7.1.40), encoded by PKM or PKLR. PMID 1009117, 7154942.
- dTDP + H+ + PEP <=> dTTP + pyruvate in the cytosol. HMR_6627 (EC 2.7.1.40), encoded by PKM or PKLR. PMID 8967971, 10585400.
- dADP + dTTP <=> dATP + dTDP in the cytosol. HMR_6614 (EC 2.7.4.6), encoded by NME1-NME2 or NME3 or NME4 or NME5 or NME7 or NME6 or NME1 or NME2. PMID 3026468.
- ADP + dTTP <=> ATP + dTDP in the cytosol. HMR_4635 (EC 2.7.4.6), encoded by NME1-NME2 or NME3 or NME4 or NME5 or NME7 or NME6 or NME1 or NME2. PMID 132087.
- ADP + UTP <=> ATP + UDP in the cytosol. HMR_4006 (EC 2.7.4.6), encoded by NME1-NME2 or NME3 or NME4 or NME5 or NME7 or NME6 or NME1 or NME2. PMID 132087.
- ATP + NH3 + UTP => ADP + CTP + H+ + Pi in the cytosol. HMR_4032 (EC 6.3.4.2), encoded by CTPS2 or CTPS1. PMID 10064135, 7695960, 8365402, 932036.
- ADP + CTP <=> ATP + CDP in the cytosol. HMR_4028 (EC 2.7.4.6), encoded by NME1-NME2 or NME3 or NME4 or NME5 or NME7 or NME6 or NME1 or NME2. PMID 132087.
- ATP + glutamine + H2O + UTP => ADP + CTP + glutamate + 2 H+ + Pi in the cytosol. HMR_4194 (EC 6.3.4.2), encoded by CTPS2 or CTPS1. PMID 16820675, 932036.
- H2O + UTP => H+ + PPi + UMP in the extracellular. HMR_4211 (EC 3.6.1.19), encoded by ITPA. PMID 15652174, 16752921, 17095758.
- 5,6-Dihydrouracil + H2O => 3-ureidopropionate + H+ in the cytosol. HMR_4346 (EC 3.5.2.2), encoded by DPYSL2 or DPYSL3 or DPYS. PMID 2827580.
- H+ + NADH + thymine => dihydrothymine + NAD+ in the cytosol. HMR_4470 (EC 1.3.1.2), encoded by DPYD. PMID 1260500, 8615641.
- dihydrothymine + H2O => 3-ureidoisobutyrate + H+ in the cytosol. HMR_4736 (EC 3.5.2.2), encoded by DPYS. PMID 17065093.
- 3-ureidoisobutyrate + H+ + H2O => CO2 + D-3-amino-isobutanoate + NH3 in the cytosol. HMR_4819 (EC 3.5.1.6), encoded by UPB1. PMID 10542323, 3678231.
- 3-ureidoisobutyrate + 2 H+ + H2O => CO2 + D-3-amino-isobutanoate + NH4+ in the cytosol. Beta-Ureidopropionase (D-3-Amino-Isobutanoate Forming) (EC 3.5.1.6), encoded by UPB1. PMID 11508704, 5773299.
- H+ + NADH + thymine => dihydrothymine + NAD+ in the mitochondria. HMR_4471 (EC 1.3.1.2), encoded by DPYD. PMID 1260500, 8615641.
- H+ + NADPH + thymine => dihydrothymine + NADP+ in the cytosol. HMR_4472 (EC 1.3.1.2), encoded by DPYD. PMID 15450176.
- orotidine-5-phosphate + PPi <=> orotate + PRPP in the cytosol. HMR_4577 (EC 2.4.2.10), encoded by UMPS. PMID 6338005.
- (S)-dihydroorotate [cytosol] + ubiquinone [mitochondria] <=> orotate [cytosol] + ubiquinol [mitochondria]. HMR_4575 (EC 1.3.5.2, 1.3.1.14), encoded by DHODH. PMID 184741, 199900, 216313, 2540819, 3733756, 6186531, 7196415, 8925840, 9179295.
- (S)-dihydroorotate + H2O <=> H+ + N-carbamoyl-L-aspartate in the cytosol. HMR_4608 (EC 3.5.2.3), encoded by CAD. PMID 2903106, 4831620.
- thioredoxin + UTP => dUTP + H2O + oxidized thioredoxin in the nucleus. HMR_6622 (EC 1.17.4.1), encoded by RRM2B or TXN or RRM1 or RRM2. PMID 6997299, 8483833.
- deoxyuridine + dGTP => dGDP + dUMP + H+ in the mitochondria. HMR_6624 (EC 2.7.1.21), encoded by TK2. PMID 11812127.
- H2O + dGTP <=> H+ + PPi + dGMP in the extracellular. 2-Deoxyguanosine 5-Triphosphate Pyrophosphohydrolase (EC 3.6.1.19), encoded by ITPA. PMID 15652174, 16752921, 17095758.
- H2O + dTTP <=> H+ + Pi + dTDP in the extracellular. DTTP Nucleotidohydrolase (EC 3.6.1.39), encoded by ENTPD1 or ENTPD3 or ENTPD8. PMID 1320895, 6097526, 6297538.
- H2O + dTDP <=> H+ + Pi + dTMP in the extracellular. DTDP Diphosphohydrolase (EC 3.6.1.5), encoded by ENTPD1 or ENTPD3 or ENTPD8. PMID 15652174, 16752921, 17095758.

Genes: NME1-NME2, NME3, NME4, NME5, NME7, NME6, NME1, NME2, AGXT2, TXNRD2, TXNRD3, TXNRD1, UCK1, UCK2, NT5C2, NT5C1A, NT5C3A, NT5C, NT5E, NT5C3B, NT5C1B, NT5M, CMPK1, CTPS2, CTPS1, CAD, UMPS, ACP3, RBAK, ENTPD2, ENTPD1, ENTPD3, CANT1, ENTPD5, ENTPD8, ENTPD4, ENTPD6, ENPP3, NUDT14, ENPP1, FAM20B, FN3KRP, NOL9, FN3K, FGGY, PKM, PKLR, ITPA, UPRT, DPYD, DPYSL2, DPYSL3, DPYS, TYMP, PNP, DCK, AICDA, CDA, UPP2, UPP1, APOBEC4, DHODH, DTYMK, DUT, TYMS, UCKL1, UPB1, RRM2B, TXN, RRM1, RRM2, TK1, TK2